A KEGG organism pathway
Organism: Capnocytophaga stomatis (Prokaryotes > Bacteria > Bacteroidota > Capnocytophaga) (part 5 of 5)
Derived from the reference map by orthology, which does not show that the pathway is active here.

[Further reactions]
  Undecaprenyl-diphospho-N-acetylmuramoyl-L-alanyl-D-glutamyl-meso-2,6-diaminopimeloyl-D-alanyl-D-alanine <=> Undecaprenyl-diphospho-N-acetylmuramoyl-(N-acetylglucosamine)-L-alanyl-D-glutamyl-meso-2,6-diaminopimeloyl-D-alanyl-D-alanine. Undecaprenyl-diphospho-N-acetylmuramoyl-L-alanyl-D-glutamyl-meso-2,6-diaminopimeloyl-D-alanyl-D-alanine + UDP-N-acetyl-alpha-D-glucosamine <=> Undecaprenyl-diphospho-N-acetylmuramoyl-(N-acetylglucosamine)-L-alanyl-D-glutamyl-meso-2,6-diaminopimeloyl-D-alanyl-D-alanine + UDP (R05032, EC 2.4.1.227). Catalysed by UDP-N-acetylglucosamine--N-acetylmuramyl-(pentapeptide) pyrophosphoryl-undecaprenol N-acetylglucosamine transferase: murG (CGC58_08100).
  Cellobiose <=> D-Glucose. Cellobiose + H2O <=> 2 D-Glucose (R00306, EC 3.2.1.21). Catalysed by beta-glucosidase: CGC58_05760.
  Cellodextrin <=> Cellobiose. Cellodextrin + (n-2) H2O <=> (n-2) D-Glucose + Cellobiose (R02887, EC 3.2.1.21). Catalysed by beta-glucosidase: CGC58_05760.
  beta-D-Glucoside <=> D-Glucose. beta-D-Glucoside + H2O <=> D-Glucose + ROH (R03527, EC 3.2.1.21). Catalysed by beta-glucosidase: CGC58_05760.
  L-Xylulose 1-phosphate <=> Glycolaldehyde. L-Xylulose 1-phosphate <=> Glycerone phosphate + Glycolaldehyde (R01785, EC 4.1.2.19). Catalysed by rhamnulose-1-phosphate aldolase: CGC58_04300.
  3-Hydroxyanthranilate <=> Cinnavalininate. 2 3-Hydroxyanthranilate + 4 Oxygen <=> Cinnavalininate + 2 Superoxide + 2 Hydrogen peroxide + 2 H+ (R02670, EC 1.11.1.6). Catalysed by catalase: CGC58_01920.
  Nicotinate D-ribonucleotide <=> Nicotinate. Nicotinate D-ribonucleotide + Diphosphate + ADP + Orthophosphate <=> Nicotinate + 5-Phospho-alpha-D-ribose 1-diphosphate + ATP + H2O + H+ (R01724, EC 6.3.4.21). Catalysed by nicotinate phosphoribosyltransferase: pncB (CGC58_10350).
  Nicotinate <=> Nicotinamide. Nicotinamide + H2O <=> Nicotinate + Ammonia (R01268, EC 3.5.1.19). Catalysed by nicotinamidase/pyrazinamidase: CGC58_09440.
  Nicotinate D-ribonucleotide <=> Nicotinate D-ribonucleoside. Nicotinate D-ribonucleotide + H2O <=> Nicotinate D-ribonucleoside + Orthophosphate (R03346, EC 3.1.3.5). Catalysed by 5'-nucleotidase: CGC58_10260; 5'/3'-nucleotidase: CGC58_10510.
  Nicotinate D-ribonucleoside <=> Nicotinate. Nicotinate D-ribonucleoside + Orthophosphate <=> Nicotinate + alpha-D-Ribose 1-phosphate + H+ (R02295, EC 2.4.2.1). Catalysed by purine-nucleoside phosphorylase: CGC58_02180.
  NAD+ <=> NADP+. ATP + NAD+ <=> ADP + NADP+ (R00104, EC 2.7.1.23). Catalysed by NAD+ kinase: CGC58_07200.
  NAD+ <=> Nicotinamide. NAD+ + Histone N6-acetyl-L-lysine + H2O <=> Nicotinamide + Histone-L-lysine + O-Acetyl-ADP-ribose + H+ (R10633, EC 2.3.1.286). Catalysed by NAD-dependent protein deacetylase/lipoamidase: CGC58_00495.
  NAD+ <=> Nicotinamide. NAD+ + Protein N6-acetyl-L-lysine + H2O <=> Nicotinamide + Protein lysine + O-Acetyl-ADP-ribose + H+ (R10634, EC 2.3.1.286). Catalysed by NAD-dependent protein deacetylase/lipoamidase: CGC58_00495.
  dGDP <=> dGTP. dGTP + Pyruvate <=> dGDP + Phosphoenolpyruvate (R01858, EC 2.7.1.40). Catalysed by pyruvate kinase: pyk.
  dGDP <=> dGMP. ATP + dGMP <=> ADP + dGDP (R02090, EC 2.7.4.8). Catalysed by guanylate kinase: CGC58_01475.
  dCDP <=> dCMP. ATP + dCMP <=> ADP + dCDP (R01665, EC 2.7.4.25). Catalysed by CMP/dCMP kinase: CGC58_09360.
  1,4-beta-D-Mannan <=> D-Mannose. 1,4-beta-D-Mannan + (n-1) H2O <=> n D-Mannose (R01332, EC 3.2.1.78). Catalysed by mannan endo-1,4-beta-mannosidase: CGC58_05820.
  L-Alanine <=> Pyruvate. L-Alanine + NAD+ + H2O <=> Pyruvate + Ammonia + NADH + H+ (R00396, EC 1.4.1.1). Catalysed by alanine dehydrogenase: ald (CGC58_04695), CGC58_11140.
  L-Alanine <=> D-Alanine (R00401, EC 5.1.1.1). Catalysed by alanine racemase: alr (CGC58_07990).
  Indole <=> L-Tryptophan. L-Serine + Indole <=> L-Tryptophan + H2O (R00674, EC 4.2.1.20). Catalysed by tryptophan synthase beta chain: trpB.
  Pyridoxal phosphate <=> Pyridoxamine phosphate. Pyridoxamine phosphate + H2O + Oxygen <=> Pyridoxal phosphate + Ammonia + Hydrogen peroxide (R00277, EC 1.4.3.5). Catalysed by pyridoxamine 5'-phosphate oxidase: pdxH.
  Thymidine <=> dTMP. ATP + Thymidine <=> ADP + dTMP (R01567, EC 2.7.1.21). Catalysed by thymidine kinase: CGC58_05995.
  dTTP <=> dTMP. dTTP + H2O <=> dTMP + Diphosphate (R11323, EC 3.6.1.-). Catalysed by nucleoside triphosphate pyrophosphatase: maf.
  Thymidine <=> dTMP. dTMP + H2O <=> Thymidine + Orthophosphate (R01569, EC 3.1.3.5). Catalysed by 5'-nucleotidase: CGC58_10260; 5'/3'-nucleotidase: CGC58_10510.
  7,8-Diaminononanoate <=> 8-Amino-7-(carboxyamino)nonanoate. 7,8-Diaminononanoate + CO2 <=> 8-Amino-7-(carboxyamino)nonanoate (R12933, EC 6.3.3.3). Catalysed by dethiobiotin synthetase: bioD.
  3-Hydroxypimeloyl-CoA <=> 3-Oxopimeloyl-CoA. 3-Hydroxypimeloyl-CoA + NAD+ <=> 3-Oxopimeloyl-CoA + NADH + H+ (R05305, EC 1.1.1.35). Catalysed by 3-hydroxyacyl-CoA dehydrogenase: CGC58_10225.
  3-Oxopimeloyl-CoA <=> Glutaryl-CoA. 3-Oxopimeloyl-CoA + CoA <=> Glutaryl-CoA + Acetyl-CoA (R05586, EC 2.3.1.16). Catalysed by acetyl-CoA acyltransferase: CGC58_00850.
  Biotin <=> Biotinyl-5'-AMP. ATP + Biotin <=> Diphosphate + Biotinyl-5'-AMP (R01074, EC 6.3.4.15). Catalysed by BirA family transcriptional regulator, biotin operon repressor / biotin---[acetyl-CoA-carboxylase] ligase: CGC58_02220.
  Biotinyl-5'-AMP <=> Holo-[carboxylase]. Biotinyl-5'-AMP + Apo-[carboxylase] <=> AMP + Holo-[carboxylase] (R05145, EC 6.3.4.15). Catalysed by BirA family transcriptional regulator, biotin operon repressor / biotin---[acetyl-CoA-carboxylase] ligase: CGC58_02220.
  HCO3- <=> CO2. HCO3- + H+ <=> CO2 + H2O (R10092, EC 4.2.1.1). Catalysed by carbonic anhydrase: CGC58_06105.
  Starch <=> alpha-D-Glucose. Starch + H2O <=> D-Glucose + Starch (R01790, EC 3.2.1.3). Catalysed by glucan 1,4-alpha-glucosidase: CGC58_00870, CGC58_03565.
  Starch <=> Dextrin. Starch <=> Dextrin + Maltose (R02112, EC 3.2.1.1). Catalysed by alpha-amylase: CGC58_06545.
  Maltodextrin <=> Maltose. Maltodextrin + H2O <=> Maltose (R11262, EC 3.2.1.1). Catalysed by alpha-amylase: CGC58_06545.
  Maltose <=> D-Glucose. Maltose + Orthophosphate <=> D-Glucose + beta-D-Glucose 1-phosphate (R01555, EC 2.4.1.8). Catalysed by maltose phosphorylase: CGC58_06025.
  Tetrahydrobiopterin <=> 7,8-Dihydrobiopterin. Tetrahydrobiopterin + NADP+ <=> 7,8-Dihydrobiopterin + NADPH + H+ (R11765, EC 1.5.1.3). Catalysed by dihydrofolate reductase: CGC58_03290.
  Naringenin <=> Naringenin 7-O-beta-D-glucoside. Naringenin 7-O-beta-D-glucoside + H2O <=> Naringenin + beta-D-Glucose (R13081, EC 3.2.1.21). Catalysed by beta-glucosidase: CGC58_05760.
  N-Acetylneuraminate <=> N-Acetyl-D-mannosamine. N-Acetylneuraminate <=> N-Acetyl-D-mannosamine + Pyruvate (R01811, EC 4.1.3.3). Catalysed by N-acetylneuraminate lyase: CGC58_10525.
  (S)-4-Hydroxymandelonitrile <=> Dhurrin. Dhurrin + H2O <=> (S)-4-Hydroxymandelonitrile + beta-D-Glucose (R10035, EC 3.2.1.21). Catalysed by beta-glucosidase: CGC58_05760.
  N-Acylsphingosine <=> Glucosylceramide. Glucosylceramide + H2O <=> D-Glucose + N-Acylsphingosine (R01498, EC 3.2.1.45). Catalysed by glucosylceramidase: CGC58_05750.
  Galactosylceramide <=> GM4. Galactosylceramide + N-Acetylneuraminate <=> GM4 + H2O (R04018, EC 3.2.1.18). Catalysed by sialidase-1: CGC58_04400.
  (GalNAc)2 (GlcA)1 (S)2 <=> DWA-2. G12336 + H2O <=> DWA-2 + N-Acetylgalactosamine 4-sulfate (R07825, EC 3.2.1.35). Catalysed by hyaluronoglucosaminidase: CGC58_12095.
  Propanoate <=> Propanoyl-CoA. ATP + Propanoate + CoA <=> AMP + Diphosphate + Propanoyl-CoA (R00925, EC 6.2.1.1). Catalysed by acetyl-CoA synthetase: acs.
  Propanoate <=> Propanoyl phosphate. ATP + Propanoate <=> ADP + Propanoyl phosphate (R01353, EC 2.7.2.1). Catalysed by acetate kinase: CGC58_00885.
  D-Tagatose 6-phosphate <=> D-Tagatose 1,6-bisphosphate. D-Tagatose 6-phosphate + ATP <=> D-Tagatose 1,6-bisphosphate + ADP (R03236, EC 2.7.1.11). Catalysed by 6-phosphofructokinase 1: pfkA.
  D-Tagatose 6-phosphate <=> D-Tagatose 1,6-bisphosphate. CTP + D-Tagatose 6-phosphate <=> CDP + D-Tagatose 1,6-bisphosphate (R03237, EC 2.7.1.11). Catalysed by 6-phosphofructokinase 1: pfkA.
  D-Tagatose 6-phosphate <=> D-Tagatose 1,6-bisphosphate. UTP + D-Tagatose 6-phosphate <=> UDP + D-Tagatose 1,6-bisphosphate (R03238, EC 2.7.1.11). Catalysed by 6-phosphofructokinase 1: pfkA.
  D-Tagatose 6-phosphate <=> D-Tagatose 1,6-bisphosphate. ITP + D-Tagatose 6-phosphate <=> IDP + D-Tagatose 1,6-bisphosphate (R03239, EC 2.7.1.11). Catalysed by 6-phosphofructokinase 1: pfkA.
  Putrescine <=> N-Acetylputrescine. Acetyl-CoA + Putrescine <=> CoA + N-Acetylputrescine (R01154, EC 2.3.1.57). Catalysed by diamine N-acetyltransferase: CGC58_10210.
  Creatinine <=> Creatine. Creatinine + H2O <=> Creatine (R01884, EC 3.5.2.10). Catalysed by creatinine amidohydrolase: CGC58_04650.
  L-Glutamate 5-semialdehyde <=> L-Glutamate. L-Glutamate 5-semialdehyde + NAD+ + H2O <=> L-Glutamate + NADH + H+ (R00245, EC 1.2.1.88). Catalysed by 1-pyrroline-5-carboxylate dehydrogenase: pruA.
  3'-Phosphoadenylyl sulfate <=> Adenylyl sulfate. 3'-Phosphoadenylyl sulfate + H2O <=> Adenylyl sulfate + Orthophosphate (R00508, EC 3.1.3.7). Catalysed by bifunctional oligoribonuclease and PAP phosphatase NrnA: CGC58_10835.
  Lactose <=> alpha-D-Glucose + D-Galactose. Lactose + H2O <=> alpha-D-Glucose + D-Galactose (R01678, EC 3.2.1.23). Catalysed by beta-galactosidase: CGC58_06395, CGC58_08550, CGC58_08895, CGC58_08965.
  sn-Glycerol 3-phosphate <=> Glycerone phosphate. sn-Glycerol 3-phosphate + NAD+ <=> Glycerone phosphate + NADH + H+ (R00842, EC 1.1.1.94). Catalysed by glycerol-3-phosphate dehydrogenase (NAD(P)+): CGC58_06590.
  sn-Glycerol 3-phosphate <=> Glycerone phosphate. sn-Glycerol 3-phosphate + NADP+ <=> Glycerone phosphate + NADPH + H+ (R00844, EC 1.1.1.94). Catalysed by glycerol-3-phosphate dehydrogenase (NAD(P)+): CGC58_06590.
  1-Organyl-2-lyso-sn-glycero-3-phosphocholine <=> 1-Radyl-2-acyl-sn-glycero-3-phosphocholine. 1-Radyl-2-acyl-sn-glycero-3-phosphocholine + H2O <=> 1-Organyl-2-lyso-sn-glycero-3-phosphocholine + Carboxylate (R07387, EC 3.1.1.4). Catalysed by phospholipase A1/A2: CGC58_05445.
  1,2-Diacyl-sn-glycerol <=> Phosphatidate. ATP + 1,2-Diacyl-sn-glycerol <=> ADP + Phosphatidate (R02240, EC 2.7.1.107). Catalysed by diacylglycerol kinase (ATP): CGC58_10770.
  1-Aminocyclopropane-1-carboxylate <=> 2-Oxobutanoate. 1-Aminocyclopropane-1-carboxylate + H2O <=> 2-Oxobutanoate + Ammonia (R00997, EC 3.5.99.7). Catalysed by 1-aminocyclopropane-1-carboxylate deaminase: CGC58_02430.
  Globotriaosylceramide <=> Globoside. H2O + Globoside <=> N-Acetyl-D-galactosamine + Globotriaosylceramide (R05963, EC 3.2.1.52). Catalysed by hexosaminidase: CGC58_07290, CGC58_07615, CGC58_07975, CGC58_08405, CGC58_09445.
  GM3 <=> GM2. GM2 + H2O <=> GM3 + N-Acetyl-D-galactosamine (R06004, EC 3.2.1.52). Catalysed by hexosaminidase: CGC58_07290, CGC58_07615, CGC58_07975, CGC58_08405, CGC58_09445.
  Cardiolipin <=> Phosphatidylglycerol. 2 Phosphatidylglycerol <=> Cardiolipin + Glycerol (R07390, EC 2.7.8.-). Catalysed by cardiolipin synthase A/B: cls (CGC58_01315).
  D-Glucose 6-phosphate <=> D-Fructose 6-phosphate (R00771, EC 5.3.1.9). Catalysed by glucose-6-phosphate isomerase: CGC58_07900.
  Lactosylceramide <=> Glucosylceramide. Lactosylceramide + H2O <=> Glucosylceramide + D-Galactose (R03355, EC 3.2.1.23). Catalysed by beta-galactosidase: CGC58_06395, CGC58_08550, CGC58_08895, CGC58_08965.
  Lactosylceramide sulfate <=> Gangliotriaosylceramide-II3 sulfate. Gangliotriaosylceramide-II3 sulfate + H2O <=> Lactosylceramide sulfate + N-Acetyl-D-galactosamine (R12963, EC 3.2.1.52). Catalysed by hexosaminidase: CGC58_07290, CGC58_07615, CGC58_07975, CGC58_08405, CGC58_09445.
  Cys-Gly <=> Glycine + L-Cysteine. Cys-Gly + H2O <=> L-Cysteine + Glycine (R00899, EC 3.4.11.1, 3.4.11.2, 3.4.13.-). Catalysed by leucyl aminopeptidase: CGC58_08315; aminopeptidase N: CGC58_10450; dipeptidase D: CGC58_08995.
  R-S-Cysteinylglycine <=> S-Substituted L-cysteine. R-S-Cysteinylglycine + H2O <=> S-Substituted L-cysteine + Glycine (R04951, EC 3.4.11.1, 3.4.11.2, 3.4.13.-). Catalysed by leucyl aminopeptidase: CGC58_08315; aminopeptidase N: CGC58_10450; dipeptidase D: CGC58_08995.
  Glutathione disulfide <=> Glutathione. Hydrogen peroxide + 2 Glutathione <=> Glutathione disulfide + 2 H2O (R00274, EC 1.11.1.9). Catalysed by glutathione peroxidase: CGC58_09510.
  L-Fucose <=> L-Fuculose (R03163, EC 5.3.1.25, 5.3.1.3). Catalysed by L-fucose/D-arabinose isomerase: CGC58_04290.
  L-Fuculose <=> L-Fuculose 1-phosphate. ATP + L-Fuculose <=> ADP + L-Fuculose 1-phosphate (R03241, EC 2.7.1.51). Catalysed by L-fuculokinase: CGC58_04295.
  L-Asparagine <=> L-Aspartate. ATP + L-Aspartate + Ammonia <=> AMP + Diphosphate + L-Asparagine (R00483, EC 6.3.1.1). Catalysed by aspartate--ammonia ligase: CGC58_08415.
  L-Asparagine <=> L-Aspartate. L-Asparagine + H2O <=> L-Aspartate + Ammonia (R00485, EC 3.5.1.1). Catalysed by L-asparaginase: CGC58_00810, CGC58_02850.
  ITP <=> IMP. ITP + H2O <=> IMP + Diphosphate (R00720, EC 3.6.1.66). Catalysed by XTP/dITP diphosphohydrolase: CGC58_12105.
  ITP <=> IDP. ATP + IDP <=> ADP + ITP (R00722, EC 2.7.4.6). Catalysed by nucleoside-diphosphate kinase: CGC58_04320.
  Dolichyl phosphate D-mannose <=> GDP-mannose + Dolichyl phosphate. GDP-mannose + Dolichyl phosphate <=> GDP + Dolichyl phosphate D-mannose (R01009, EC 2.4.1.83). Catalysed by dolichol-phosphate mannosyltransferase: CGC58_10765.
  O-Acetyl-L-homoserine <=> L-Homocysteine. O-Acetyl-L-homoserine + Hydrogen sulfide <=> L-Homocysteine + Acetate (R01287, EC 2.5.1.49). Catalysed by O-acetylhomoserine (thiol)-lyase: CGC58_03535.
  Acyl-[acyl-carrier protein] <=> trans-2,3-Dehydroacyl-[acyl-carrier protein]. Acyl-[acyl-carrier protein] + NADP+ <=> trans-2,3-Dehydroacyl-[acyl-carrier protein] + NADPH + H+ (R01404, EC 1.3.1.10). Catalysed by enoyl-[acyl-carrier protein] reductase I: CGC58_08670.
  Deoxycytidine <=> dCMP. dCMP + H2O <=> Deoxycytidine + Orthophosphate (R01664, EC 3.1.3.5). Catalysed by 5'-nucleotidase: CGC58_10260; 5'/3'-nucleotidase: CGC58_10510.
  Deoxycytidine <=> dCMP. ATP + Deoxycytidine <=> ADP + dCMP (R01666, EC 2.7.1.74). Catalysed by deoxyadenosine/deoxycytidine kinase: CGC58_00545.
  Pyridoxal <=> Pyridoxamine. Pyridoxamine + H2O + Oxygen <=> Pyridoxal + Ammonia + Hydrogen peroxide (R01710, EC 1.4.3.5). Catalysed by pyridoxamine 5'-phosphate oxidase: pdxH.
  Pyridoxal <=> Pyridoxine. Pyridoxine + Oxygen <=> Pyridoxal + Hydrogen peroxide (R01711, EC 1.4.3.5). Catalysed by pyridoxamine 5'-phosphate oxidase: pdxH.
  (R)-S-Lactoylglutathione <=> (R)-Lactate. (R)-S-Lactoylglutathione + H2O <=> Glutathione + (R)-Lactate (R01736, EC 3.1.2.6). Catalysed by hydroxyacylglutathione hydrolase: CGC58_07950.
  O-Acetyl-L-homoserine <=> L-Homoserine. Acetyl-CoA + L-Homoserine <=> CoA + O-Acetyl-L-homoserine (R01776, EC 2.3.1.31). Catalysed by homoserine O-acetyltransferase/O-succinyltransferase: CGC58_03530.
  O-Acetyl-L-homoserine <=> L-Homocysteine. O-Acetyl-L-homoserine + Thiosulfate + Thioredoxin + H+ <=> L-Homocysteine + Sulfite + Thioredoxin disulfide + Acetate (R02026). Catalysed by O-acetylhomoserine (thiol)-lyase: CGC58_03535.
  Arachidonate <=> Phosphatidylcholine. Phosphatidylcholine + H2O <=> 1-Acyl-sn-glycero-3-phosphocholine + Arachidonate (R01317, EC 3.1.1.4). Catalysed by phospholipase A1/A2: CGC58_05445.
  Nicotinamide-beta-riboside <=> Nicotinamide. Nicotinamide-beta-riboside + Orthophosphate <=> Nicotinamide + alpha-D-Ribose 1-phosphate (R02294, EC 2.4.2.1). Catalysed by purine-nucleoside phosphorylase: CGC58_02180.
  Nicotinamide-beta-riboside <=> Nicotinamide D-ribonucleotide. Nicotinamide D-ribonucleotide + H2O <=> Nicotinamide-beta-riboside + Orthophosphate (R02323, EC 3.1.3.5). Catalysed by 5'-nucleotidase: CGC58_10260; 5'/3'-nucleotidase: CGC58_10510.
  Nicotinamide D-ribonucleotide <=> NAD+. ATP + Nicotinamide D-ribonucleotide <=> Diphosphate + NAD+ (R00137, EC 2.7.7.18). Catalysed by nicotinate-nucleotide adenylyltransferase: CGC58_01470.
  L-Rhamnulose 1-phosphate <=> Glycerone phosphate. L-Rhamnulose 1-phosphate <=> Glycerone phosphate + (S)-Lactaldehyde (R02263, EC 4.1.2.19). Catalysed by rhamnulose-1-phosphate aldolase: CGC58_04300.
  Deoxycytidine <=> Deoxyuridine. Deoxycytidine + H2O <=> Deoxyuridine + Ammonia (R02485, EC 3.5.4.5). Catalysed by cytidine deaminase: cdd.
  Deoxyuridine <=> dUMP. ATP + Deoxyuridine <=> ADP + dUMP (R02099, EC 2.7.1.21). Catalysed by thymidine kinase: CGC58_05995.
  Deoxyuridine <=> dUMP. dUMP + H2O <=> Deoxyuridine + Orthophosphate (R02102, EC 3.1.3.5). Catalysed by 5'-nucleotidase: CGC58_10260; 5'/3'-nucleotidase: CGC58_10510.
  Deoxyuridine <=> Uracil. Deoxyuridine + Orthophosphate <=> Uracil + 2-Deoxy-D-ribose 1-phosphate (R02484, EC 2.4.2.3, 2.4.2.1). Catalysed by uridine phosphorylase: CGC58_04000; purine-nucleoside phosphorylase: CGC58_02180.
  (R)-S-Lactoylglutathione <=> Methylglyoxal. (R)-S-Lactoylglutathione <=> Glutathione + Methylglyoxal (R02530, EC 4.4.1.5). Catalysed by lactoylglutathione lyase: CGC58_04615.
  beta-D-Fructose 6-phosphate <=> alpha-D-Glucose 6-phosphate. alpha-D-Glucose 6-phosphate <=> beta-D-Fructose 6-phosphate (R02740, EC 5.3.1.9). Catalysed by glucose-6-phosphate isomerase: CGC58_07900.
  2-Deoxy-D-ribose 5-phosphate <=> D-Glyceraldehyde 3-phosphate. 2-Deoxy-D-ribose 5-phosphate <=> D-Glyceraldehyde 3-phosphate + Acetaldehyde (R01066, EC 4.1.2.4). Catalysed by deoxyribose-phosphate aldolase: deoC (CGC58_04085).
  3-Oxoacyl-[acyl-carrier protein] <=> (3R)-3-Hydroxyacyl-[acyl-carrier protein]. (3R)-3-Hydroxyacyl-[acyl-carrier protein] + NADP+ <=> 3-Oxoacyl-[acyl-carrier protein] + NADPH + H+ (R02767, EC 1.1.1.100). Catalysed by 3-oxoacyl-[acyl-carrier protein] reductase: fabG.
  (3R)-3-Hydroxyacyl-[acyl-carrier protein] <=> trans-2,3-Dehydroacyl-[acyl-carrier protein]. (3R)-3-Hydroxyacyl-[acyl-carrier protein] <=> trans-2,3-Dehydroacyl-[acyl-carrier protein] + H2O (R10208, EC 4.2.1.59). Catalysed by UDP-3-O-[3-hydroxymyristoyl] N-acetylglucosamine deacetylase / 3-hydroxyacyl-[acyl-carrier-protein] dehydratase: CGC58_01665.
  UDP-N-acetylmuramoyl-L-alanine <=> UDP-N-acetylmuramoyl-L-alanyl-D-glutamate. ATP + UDP-N-acetylmuramoyl-L-alanine + D-Glutamate <=> ADP + Orthophosphate + UDP-N-acetylmuramoyl-L-alanyl-D-glutamate (R02783, EC 6.3.2.9). Catalysed by UDP-N-acetylmuramoylalanine--D-glutamate ligase: murD (CGC58_08110).
  UDP-N-acetylmuramoyl-L-alanyl-gamma-D-glutamyl-L-lysine <=> UDPMurNAc(oyl-L-Ala-D-gamma-Glu-L-Lys-D-Ala-D-Ala). ATP + UDP-N-acetylmuramoyl-L-alanyl-gamma-D-glutamyl-L-lysine + D-Alanyl-D-alanine <=> ADP + Orthophosphate + UDPMurNAc(oyl-L-Ala-D-gamma-Glu-L-Lys-D-Ala-D-Ala) (R04573, EC 6.3.2.10). Catalysed by UDP-N-acetylmuramoyl-tripeptide--D-alanyl-D-alanine ligase: CGC58_05535.
  UDPMurNAc(oyl-L-Ala-D-gamma-Glu-L-Lys-D-Ala-D-Ala) <=> MurAc(oyl-L-Ala-D-gamma-Glu-L-Lys-D-Ala-D-Ala)-diphospho-undecaprenol. UDPMurNAc(oyl-L-Ala-D-gamma-Glu-L-Lys-D-Ala-D-Ala) + di-trans,poly-cis-Undecaprenyl phosphate <=> UMP + MurAc(oyl-L-Ala-D-gamma-Glu-L-Lys-D-Ala-D-Ala)-diphospho-undecaprenol (R05629, EC 2.7.8.13). Catalysed by phospho-N-acetylmuramoyl-pentapeptide-transferase: CGC58_08130.
  MurAc(oyl-L-Ala-D-gamma-Glu-L-Lys-D-Ala-D-Ala)-diphospho-undecaprenol <=> Undecaprenyl-diphospho-N-acetylmuramoyl-(N-acetylglucosamine)-L-alanyl-gamma-D-glutamyl-L-lysyl-D-alanyl-D-alanine. MurAc(oyl-L-Ala-D-gamma-Glu-L-Lys-D-Ala-D-Ala)-diphospho-undecaprenol + UDP-N-acetyl-alpha-D-glucosamine <=> Undecaprenyl-diphospho-N-acetylmuramoyl-(N-acetylglucosamine)-L-alanyl-gamma-D-glutamyl-L-lysyl-D-alanyl-D-alanine + UDP (R05662, EC 2.4.1.227). Catalysed by UDP-N-acetylglucosamine--N-acetylmuramyl-(pentapeptide) pyrophosphoryl-undecaprenol N-acetylglucosamine transferase: murG.
  XTP <=> Xanthosine 5'-phosphate. XTP + H2O <=> Xanthosine 5'-phosphate + Diphosphate (R02720, EC 3.6.1.66). Catalysed by XTP/dITP diphosphohydrolase: CGC58_12105.
  Pantetheine <=> Pantetheine 4'-phosphate. ATP + Pantetheine <=> ADP + Pantetheine 4'-phosphate (R02971, EC 2.7.1.33). Catalysed by type III pantothenate kinase: CGC58_06940.
  UDP-N-acetylmuramoyl-L-alanine <=> UDP-N-acetylmuramate. ATP + UDP-N-acetylmuramate + L-Alanine <=> ADP + Orthophosphate + UDP-N-acetylmuramoyl-L-alanine (R03193, EC 6.3.2.8). Catalysed by UDP-N-acetylmuramate--alanine ligase: CGC58_08090.
  3'-AMP <=> Adenosine. 3'-AMP + H2O <=> Adenosine + Orthophosphate (R01562, EC 3.1.3.6). Catalysed by 5'/3'-nucleotidase: CGC58_10510.
  3'-UMP <=> Uridine. 3'-UMP + H2O <=> Uridine + Orthophosphate (R01877, EC 3.1.3.6). Catalysed by 5'/3'-nucleotidase: CGC58_10510.
  Carbamate <=> Carbamoyl phosphate. ATP + Carbamate <=> ADP + Carbamoyl phosphate (R01395, EC 6.3.5.5). Catalysed by carbamoyl-phosphate synthase large subunit: CGC58_04865, CGC58_04885, CGC58_04905, CGC58_09780; carbamoyl-phosphate synthase small subunit: CGC58_09385.
  D-Allose 6-phosphate <=> D-Allulose 6-phosphate (R09030, EC 5.3.1.6). Catalysed by ribose 5-phosphate isomerase B: rpiB.
  L-Selenocysteine <=> L-Alanine + Hydrogen selenide. L-Selenocysteine + Reduced acceptor <=> Hydrogen selenide + L-Alanine + Acceptor (R03599, EC 4.4.1.16). Catalysed by cysteine desulfurase / selenocysteine lyase: CGC58_04255.
  Linoleate <=> Phosphatidylcholine. Phosphatidylcholine + H2O <=> 1-Acyl-sn-glycero-3-phosphocholine + Linoleate (R07064, EC 3.1.1.4). Catalysed by phospholipase A1/A2: CGC58_05445.
  Glutaminyl-tRNA <=> L-Glutamine. ATP + L-Glutamine + tRNA(Gln) <=> AMP + Diphosphate + Glutaminyl-tRNA (R03652, EC 6.1.1.18). Catalysed by glutaminyl-tRNA synthetase: CGC58_05455.
  3'-CMP <=> Cytidine. 3'-CMP + H2O <=> Cytidine + Orthophosphate (R02370, EC 3.1.3.6). Catalysed by 5'/3'-nucleotidase: CGC58_10510.
  Globoside <=> alpha-D-Galactosyl-(1->4)-beta-D-galactosyl-(1->4)-beta-D-glucosyl-(1<->1)-ceramide. alpha-D-Galactosyl-(1->4)-beta-D-galactosyl-(1->4)-beta-D-glucosyl-(1<->1)-ceramide + N-Acetyl-D-galactosamine <=> Globoside + H2O (R04184, EC 3.2.1.52). Catalysed by hexosaminidase: CGC58_07290, CGC58_07615, CGC58_07975, CGC58_08405, CGC58_09445.
  N-Acetyl-D-galactosaminyl-(N-acetylneuraminyl)-D-galactosyl-D-glucosylceramide <=> GM3. N-Acetyl-D-galactosaminyl-(N-acetylneuraminyl)-D-galactosyl-D-glucosylceramide + H2O <=> GM3 + N-Acetyl-D-galactosamine (R04586, EC 3.2.1.52). Catalysed by hexosaminidase: CGC58_07290, CGC58_07615, CGC58_07975, CGC58_08405, CGC58_09445.
  GM3 <=> Lactosylceramide. Lactosylceramide + N-Acetylneuraminate <=> GM3 + H2O (R03491, EC 3.2.1.18). Catalysed by sialidase-1: CGC58_04400.
  L-Selenocystathionine <=> Selenohomocysteine. L-Selenocystathionine + H2O <=> Selenohomocysteine + Ammonia + Pyruvate (R04941, EC 4.4.1.13). Catalysed by cysteine-S-conjugate beta-lyase: CGC58_02105.
  Selenohomocysteine <=> L-Selenomethionine. Selenohomocysteine + 5-Methyltetrahydropteroyltri-L-glutamate <=> L-Selenomethionine + Tetrahydropteroyltri-L-glutamate (R09365, EC 2.1.1.14). Catalysed by 5-methyltetrahydropteroyltriglutamate--homocysteine methyltransferase: CGC58_08425.
  L-Selenomethionine <=> Selenomethionyl-tRNA(Met). ATP + L-Selenomethionine + tRNA(Met) <=> AMP + Diphosphate + Selenomethionyl-tRNA(Met) (R04773, EC 6.1.1.10). Catalysed by methionyl-tRNA synthetase: CGC58_00755.
  GA2 <=> Lactosylceramide. GA2 + H2O <=> Lactosylceramide + N-Acetyl-D-galactosamine (R03492, EC 3.2.1.52). Catalysed by hexosaminidase: CGC58_07290, CGC58_07615, CGC58_07975, CGC58_08405, CGC58_09445.
  Guanosine 3'-phosphate <=> Guanosine. Guanosine 3'-phosphate + H2O <=> Guanosine + Orthophosphate (R02148, EC 3.1.3.6). Catalysed by 5'/3'-nucleotidase: CGC58_10510.
  1-(1-Alkenyl)-sn-glycero-3-phosphoethanolamine <=> O-1-Alk-1-enyl-2-acyl-sn-glycero-3-phosphoethanolamine. O-1-Alk-1-enyl-2-acyl-sn-glycero-3-phosphoethanolamine + H2O <=> 1-(1-Alkenyl)-sn-glycero-3-phosphoethanolamine + Carboxylate (R07379, EC 3.1.1.4). Catalysed by phospholipase A1/A2: CGC58_05445.
  Linamarin <=> Acetone cyanohydrin. Linamarin + H2O <=> Acetone cyanohydrin + beta-D-Glucose (R10040, EC 3.2.1.21). Catalysed by beta-glucosidase: CGC58_05760.
  (S)-2-Aminobutanoate <=> 2-Oxobutanoate. (S)-2-Aminobutanoate + 2-Oxoglutarate <=> 2-Oxobutanoate + L-Glutamate (R10991, EC 2.6.1.42). Catalysed by branched-chain amino acid aminotransferase: CGC58_00675, CGC58_09215.
  H. pylori KDO2-lipid IVA <=> Stearoyl-KDO2-lipid IVA. Octadecanoyl-[acyl-carrier protein] + H. pylori KDO2-lipid IVA <=> Stearoyl-KDO2-lipid IVA + Acyl-carrier protein (R12193, EC 2.3.1.-). Catalysed by Kdo2-lipid IVA lauroyltransferase/acyltransferase: CGC58_01700.
  Daidzin <=> Daidzein. Daidzin + H2O <=> Daidzein + beta-D-Glucose (R13051, EC 3.2.1.21). Catalysed by beta-glucosidase: CGC58_05760.
  Acyl-[acyl-carrier protein] + Malonyl-[acyl-carrier protein] <=> 3-Oxoacyl-[acyl-carrier protein] + CO2 + Acyl-carrier protein (R02768, EC 2.3.1.179). Catalysed by 3-oxoacyl-[acyl-carrier-protein] synthase II: CGC58_06665, fabF.

[Other genes on the map]
  CGC58_03050: cytochrome C oxidase subunit III [K00406]
  CGC58_03055: CcoQ/FixQ family Cbb3-type cytochrome c oxidase assembly chaperone [K00407]
  atpB (CGC58_07850): ATP synthase F0 subunit A [K02108]
  atpF (CGC58_07860): ATP synthase F0 subunit B [K02109]
  atpE (CGC58_07855): ATP synthase F0 subunit C [K02110]
  CGC58_07870: F0F1 ATP synthase subunit alpha [K02111; EC 7.1.2.2, 7.2.2.1]
  CGC58_07035: F0F1 ATP synthase subunit beta [K02112; EC 7.1.2.2, 7.2.2.1]
  atpH (CGC58_07865): ATP synthase F1 subunit delta [K02113]
  CGC58_07040: hypothetical protein [K02114]
  atpG (CGC58_07875): ATP synthase F1 subunit gamma [K02115]
  nagB (CGC58_02115): glucosamine-6-phosphate deaminase [K02564; EC 3.5.99.6]
  CGC58_08240: penicillin-binding protein [K03587; EC 3.4.16.4]
  CGC58_12340: FAD-dependent oxidoreductase [K03885; EC 1.6.5.9]
  CGC58_01840: penicillin-binding protein [K05366; EC 2.4.99.28, 3.4.16.4]
  pbpC (CGC58_08490): penicillin-binding protein 1C [K05367; EC 2.4.99.28]
  mrdA (CGC58_01630): penicillin-binding protein 2 [K05515; EC 3.4.16.4]
  CGC58_08570: quinol oxidase [K05908; EC 1.8.5.2]
  CGC58_03060: cytochrome C oxidase Cbb3 [K15862; EC 7.1.1.9]

This pathway is Metabolic pathways - Capnocytophaga stomatis.
KEGG pathway csto01100

[Modules complete in this genome]
  Valine/isoleucine biosynthesis, pyruvate => valine / 2-oxobutanoate => isoleucine (M00019)
  C10-C20 isoprenoid biosynthesis, bacteria (M00364)
  De novo purine biosynthesis, PRPP + glutamine => IMP (M00048)
  Adenine ribonucleotide biosynthesis, IMP => ADP,ATP (M00049)
  Guanine ribonucleotide biosynthesis, IMP => GDP,GTP (M00050)
  Pyrimidine ribonucleotide biosynthesis, UMP => UDP/UTP,CDP/CTP (M00052)
  Cytochrome c oxidase, cbb3-type (M00156)
  Deoxyribonucleotide biosynthesis, ADP/GDP/CDP/UDP => dATP/dGTP/dCTP/dUTP (M00053)
  beta-Oxidation, acyl-CoA synthesis (M00086)
  CMP-KDO biosynthesis, ribulose-5P => CMP-KDO (M00063)
  C1-unit interconversion, prokaryotes (M00140)
  Citrate cycle, first carbon oxidation, oxaloacetate => 2-oxoglutarate (M00010)
  Citrate cycle, second carbon oxidation, 2-oxoglutarate => oxaloacetate (M00011)
  Glycolysis, core module involving three-carbon compounds (M00002)
  Gluconeogenesis, oxaloacetate => fructose-6P (M00003)
  PRPP biosynthesis, ribose-5P => PRPP (M00005)
  Pentose phosphate pathway, non-oxidative phase, fructose-6P => ribose-5P (M00007)
  Citrate cycle (TCA cycle, Krebs cycle) (M00009)
  Coenzyme A biosynthesis, pantothenate => CoA (M00120)
  Heme biosynthesis, plants and bacteria, glutamate => heme (M00121)
  Biotin biosynthesis, pimeloyl-ACP/CoA => biotin (M00123)
  Glycine cleavage system (M00621)
  Isoleucine biosynthesis, threonine => 2-oxobutanoate => isoleucine (M00570)
  F-type ATPase, prokaryotes and chloroplasts (M00157)
  Phosphate acetyltransferase-acetate kinase pathway, acetyl-CoA => acetate (M00579)
  Fatty acid biosynthesis, initiation (M00082)
  Fatty acid biosynthesis, elongation (M00083)
  CAM (Crassulacean acid metabolism), dark (M00168)
  Pyruvate oxidation, pyruvate => acetyl-CoA (M00307)
  Phosphatidylethanolamine (PE) biosynthesis, PA => PS => PE (M00093)
  dTDP-L-Rha biosynthesis, Glc-1P => dTDP-L-Rha (M00793)
  Lipoic acid biosynthesis, plants and bacteria, octanoyl-ACP => dihydrolipoyl-E2/H (M00881)
  Proline degradation, proline => glutamate (M00970)
  UDP-GalNAcA biosynthesis, UDP-GlcNAc => UDP-GalNAcA (M01036)
  GDP-Man biosynthesis, Fru-6P => GDP-Man (M01000)

[Related pathways]
  Glycolysis / Gluconeogenesis; Citrate cycle (TCA cycle); Pentose phosphate pathway; Pentose and glucuronate interconversions; Fructose and mannose metabolism; Galactose metabolism; Fatty acid biosynthesis; Fatty acid degradation; Ubiquinone and other terpenoid-quinone biosynthesis; Oxidative phosphorylation; Arginine biosynthesis; Purine metabolism; Pyrimidine metabolism; Alanine, aspartate and glutamate metabolism; Glycine, serine and threonine metabolism; Monobactam biosynthesis; Cysteine and methionine metabolism; Valine, leucine and isoleucine degradation; Valine, leucine and isoleucine biosynthesis; Lysine biosynthesis; Lysine degradation; Arginine and proline metabolism; Tyrosine metabolism; Phenylalanine metabolism; Benzoate degradation; Tryptophan metabolism; Phenylalanine, tyrosine and tryptophan biosynthesis; Novobiocin biosynthesis; beta-Alanine metabolism; Taurine and hypotaurine metabolism; Selenocompound metabolism; Cyanoamino acid metabolism; D-Amino acid metabolism; Glutathione metabolism; Starch and sucrose metabolism; Other glycan degradation; Amino sugar and nucleotide sugar metabolism; Streptomycin biosynthesis; Polyketide sugar unit biosynthesis; Acarbose and validamycin biosynthesis; Lipopolysaccharide biosynthesis; O-Antigen nucleotide sugar biosynthesis; O-Antigen repeat unit biosynthesis; Exopolysaccharide biosynthesis; Peptidoglycan biosynthesis; Teichoic acid biosynthesis; Glycerolipid metabolism; Glycerophospholipid metabolism; Ether lipid metabolism; alpha-Linolenic acid metabolism; Sphingolipid metabolism; Pyruvate metabolism; Glyoxylate and dicarboxylate metabolism; Propanoate metabolism; Butanoate metabolism; C5-Branched dibasic acid metabolism; One carbon pool by folate; Methane metabolism; Carbon fixation by Calvin cycle; Other carbon fixation pathways; Thiamine metabolism; Riboflavin metabolism; Vitamin B6 metabolism; Nicotinate and nicotinamide metabolism; Pantothenate and CoA biosynthesis; Biotin metabolism; Lipoic acid metabolism; Folate biosynthesis; Porphyrin metabolism; Terpenoid backbone biosynthesis; Pinene, camphor and geraniol degradation; Nitrogen metabolism; Sulfur metabolism; Degradation of flavonoids; Biosynthesis of various plant secondary metabolites
